AGORA2 Rothia mucilaginosa ATCC 25296: Biotin metabolism
Organism: Rothia mucilaginosa ATCC 25296
3 reactions and 4 genes.

1. Biotin-amide amidohydrolase (BAAH)
   Biotin amide + H2O <-> Biotin + Ammonium  (cytosol)
   Genes: argE or argE

2. biotin-carboxyl-carrier-protein:carbon-dioxide ligase (ADP-forming) (BTNCLi)
   Holocarboxylase (biotin covalent bound to Lys residue of apoC) + ATP + Bicarbonate -> ADP + Carboxybiotin-carboxyl-carrier protein + H+ + phosphate  (cytosol)
   Genes: (ROTMU0001_RS06775 and unknown gene and ROTMU0001_RS06720 and ROTMU0001_RS06775) or ROTMU0001_RS07070

3. Biotinidase (Biotin) (BTND1), EC 3.5.1.12
   Biocytin + H2O -> Biotin + L-lysine  (cytosol)
   Genes: argE or argE
   MetaNetX MNXR96331

Genes: argE, ROTMU0001_RS06775, ROTMU0001_RS06720, ROTMU0001_RS07070